One subsystem of Listeria_monocytogenes_EGD-e_SEED_model (yw595/SEED), a genome-scale metabolic model of Listeria monocytogenes EGD: 10 reactions and 10 genes.

1. 5,10-Methylenetetrahydrofolate:3-methyl-2-oxobutanoate, EC 2.1.2.11
   H2O + 3-Methyl-2-oxobutanoate + 5-10-Methylenetetrahydrofolate <=> Tetrahydrofolate + 2-Dehydropantoate  (cytosol)
   Genes: peg.1893

2. (R)-Pantoate:NADP+ 2-oxidoreductase, EC 1.1.1.169
   NADP + Pantoate <=> NADPH + H+ + 2-Dehydropantoate  (cytosol)
   Genes: (peg.1977) or (peg.2037)

3. L-Aspartate 1-carboxy-lyase, EC 4.1.1.15
   L-Aspartate + H+ => CO2 + beta-Alanine  (cytosol)
   Genes: peg.1891

4. (R)-Pantoate:beta-alanine ligase (AMP-forming), EC 6.3.2.1
   ATP + beta-Alanine + Pantoate => PPi + AMP + PAN  (cytosol)
   Genes: peg.1892

5. ATP:pantothenate 4'-phosphotransferase, EC 2.7.1.33
   ATP + PAN <=> ADP + 4-phosphopantothenate  (cytosol)
   Genes: (peg.219) or (peg.915)

6. (R)-4'-Phosphopantothenate:L-cysteine ligase, EC 6.3.2.5
   ATP + L-Cysteine + 4-phosphopantothenate => PPi + AMP + (R)-4'-Phosphopantothenoyl-L-cysteine  (cytosol)
   Genes: peg.1817

7. N-[(R)-4'-Phosphopantothenoyl]-L-cysteine carboxy-lyase, EC 4.1.1.36
   H+ + (R)-4'-Phosphopantothenoyl-L-cysteine => CO2 + Phosphopantetheine  (cytosol)
   Genes: peg.1817

8. ATP:pantetheine-4'-phosphate adenylyltransferase, EC 2.7.7.3
   ATP + Phosphopantetheine <=> PPi + Dephospho-CoA  (cytosol)
   Genes: peg.2043

9. ATP:dephospho-CoA 3'-phosphotransferase, EC 2.7.1.24
   ATP + Dephospho-CoA => ADP + CoA  (cytosol)
   Genes: peg.1555

10. phosphopantothenate-cysteine ligase, EC 6.3.2.5
   CTP + L-Cysteine + 4-phosphopantothenate => PPi + CMP + (R)-4'-Phosphopantothenoyl-L-cysteine  (cytosol)
   Genes: peg.1817

Genes: peg.1892, peg.219, peg.915, peg.1893, peg.1555, peg.1817, peg.2043, peg.1977, peg.2037, peg.1891

Subsystem: Coenzyme A Biosynthesis